Pyrimidine synthesis in Limosilactobacillus mucosae
Subsystem of Limosilactobacillus_mucosae_MAG_01_testmultiplegenomes (TheMEMOLab/SalmonMicrobialGenomeAtlas_SMGA), a genome-scale metabolic model of Limosilactobacillus mucosae. It holds 16 reactions and 2 genes.

reaction | equation | compartment | EC | gene rule | PMID
CTP Synthase (Glutamine) | ATP + L-glutamine + Water + UTP => ADP + CTP + L-glutamate + 2 proton + hydrogenphosphate | cytosol | 6.3.4.2 | - | -
Dihydroorotase | (S)-dihydroorotate + Water <=> N-Carbamoyl-L-aspartate + proton | cytosol | 3.5.2.3 | Limosilactobacillus_mucosae_MAG_01__testmultiplegenomes.RAST.CDS.424 | -
Uridine Kinase (ATP:Uridine) | ATP + Uridine => ADP + proton + UMP | cytosol | 2.7.1.213, 2.7.1.48 | Limosilactobacillus_mucosae_MAG_01__testmultiplegenomes.RAST.CDS.13 | -
cytidine kinase (dCTP:Cytidine) | Cytidine + dCTP => CMP + dCDP + proton | cytosol | - | Limosilactobacillus_mucosae_MAG_01__testmultiplegenomes.RAST.CDS.13 | -
cytidine kinase (dUTP:Cytidine) | Cytidine + dUTP => CMP + dUDP + proton | cytosol | - | Limosilactobacillus_mucosae_MAG_01__testmultiplegenomes.RAST.CDS.13 | -
cytidine kinase (dATP:Cytidine) | Cytidine + dATP => CMP + dADP + proton | cytosol | - | Limosilactobacillus_mucosae_MAG_01__testmultiplegenomes.RAST.CDS.13 | -
cytidine kinase (dGTP:Cytidine) | Cytidine + dGTP => CMP + dGDP + proton | cytosol | - | Limosilactobacillus_mucosae_MAG_01__testmultiplegenomes.RAST.CDS.13 | -
cytidine kinase (dTTP:Cytidine) | Cytidine + dTTP => CMP + dTDP + proton | cytosol | - | Limosilactobacillus_mucosae_MAG_01__testmultiplegenomes.RAST.CDS.13 | -
uridine kinase (GTP:Uridine) | GTP + Uridine => GDP + proton + UMP | cytosol | 2.7.1.48 | Limosilactobacillus_mucosae_MAG_01__testmultiplegenomes.RAST.CDS.13 | -
uridine kinase (ITP:Uridine) | ITP(3-) + Uridine => proton + IDP(3-) + UMP | cytosol | 2.7.1.48 | Limosilactobacillus_mucosae_MAG_01__testmultiplegenomes.RAST.CDS.13 | -
uridine kinase (UTP:Uridine) | Uridine + UTP => proton + UDP + UMP | cytosol | - | Limosilactobacillus_mucosae_MAG_01__testmultiplegenomes.RAST.CDS.13 | -
uridine kinase (dCTP:Uridine) | dCTP + Uridine => dCDP + proton + UMP | cytosol | - | Limosilactobacillus_mucosae_MAG_01__testmultiplegenomes.RAST.CDS.13 | -
uridine kinase (dUTP:Uridine) | dUTP + Uridine => dUDP + proton + UMP | cytosol | - | Limosilactobacillus_mucosae_MAG_01__testmultiplegenomes.RAST.CDS.13 | -
uridine kinase (dATP:Uridine) | dATP + Uridine => dADP + proton + UMP | cytosol | - | Limosilactobacillus_mucosae_MAG_01__testmultiplegenomes.RAST.CDS.13 | -
uridine kinase (dGTP:Uridine) | dGTP + Uridine => dGDP + proton + UMP | cytosol | - | Limosilactobacillus_mucosae_MAG_01__testmultiplegenomes.RAST.CDS.13 | -
uridine kinase (dTTP:Uridine) | dTTP + Uridine => dTDP + proton + UMP | cytosol | - | Limosilactobacillus_mucosae_MAG_01__testmultiplegenomes.RAST.CDS.13 | -

Genes: Limosilactobacillus_mucosae_MAG_01__testmultiplegenomes.RAST.CDS.424, Limosilactobacillus_mucosae_MAG_01__testmultiplegenomes.RAST.CDS.13